Fatty acid oxidation in Staphylococcus aureus M1578
Subsystem of AGORA2 Staphylococcus aureus M1578, a genome-scale metabolic model of Staphylococcus aureus M1578, version 2.01. It holds 9 reactions and 8 genes.

1. acetyl-CoA C-acyltransferase (butanoyl-CoA) (r), EC 2.3.1.16
   Acetyl-CoA + Butanoyl-CoA <=> 3-Oxohexanoyl-CoA + CoA  (cytosol)
   Genes: (UES_RS06615 or UES_RS04975 or UES_RS05575) or (UES_RS05575 or UES_RS06615)

2. acetyl-CoA C-acyltransferase (hexanoyl-CoA) (r), EC 2.3.1.16
   Acetyl-CoA + Hexanoyl-CoA (n-C6:0CoA) <=> 3-Oxooctanoyl-CoA + CoA  (cytosol)
   Genes: UES_RS06615 or UES_RS04975 or UES_RS05575

3. acetyl-CoA C-acyltransferase (octanoyl-CoA) (r), EC 2.3.1.16
   Acetyl-CoA + Octanoyl-CoA (n-C8:0CoA) <=> 3-Oxodecanoyl-CoA + CoA  (cytosol)
   Genes: UES_RS06615 or UES_RS04975 or UES_RS05575

4. acetyl-CoA C-acyltransferase (decanoyl-CoA) (r), EC 2.3.1.16
   Acetyl-CoA + Decanoyl-CoA (n-C10:0CoA) <=> 3-Oxododecanoyl-CoA + CoA  (cytosol)
   Genes: UES_RS06615 or UES_RS04975 or UES_RS05575

5. acetyl-CoA C-acyltransferase (dodecanoyl-CoA) (r), EC 2.3.1.16
   Acetyl-CoA + Dodecanoyl-CoA (n-C12:0CoA) <=> 3-Oxotetradecanoyl-CoA + CoA  (cytosol)
   Genes: UES_RS05575 or UES_RS04975 or UES_RS06615

6. acetyl-CoA C-acyltransferase (tetradecanoyl-CoA) (r), EC 2.3.1.16
   Acetyl-CoA + Tetradecanoyl-CoA (n-C14:0CoA) <=> 3-oxopalmitoyl-CoA(4-) + CoA  (cytosol)
   Genes: UES_RS06615 or UES_RS04975 or UES_RS05575

7. Acetyl Coenzyme A Carboxylase, EC 6.4.1.2
   Acetyl-CoA + ATP + Bicarbonate => ADP + H+ + Malonyl-CoA + phosphate  (cytosol)
   Genes: UES_RS11680 or UES_RS11685

8. Malonyl Coenzyme A-Acp Transacylase, EC 2.3.1.85
   acyl carrier protein + Malonyl-CoA <=> CoA + Malonyl-[acyl-carrier protein]  (cytosol)
   Genes: UES_RS09820

9. Acetyl Coenzyme A Acp Transacylase, EC 2.3.1.38
   acyl carrier protein + Acetyl-CoA <=> Acetyl-ACP + CoA  (cytosol)
   Genes: UES_RS08600 and UES_RS08595

Genes: UES_RS06615, UES_RS04975, UES_RS05575, UES_RS11680, UES_RS11685, UES_RS08600, UES_RS08595, UES_RS09820